Cardiolipin Biosynthesis CL(18:2(9Z,12Z)/18:4(6Z,9Z,12Z,15Z)/18:2(9Z,12Z)/18:2(9Z,12Z)) (SMP0657745)

Organism: Rattus norvegicus
Category: Metabolite Pathway / Metabolic

Description:
Cardiolipin (CL) is an important component of the inner mitochondrial membrane where it constitutes about 20% of the total lipid composition. It is essential for the optimal function of numerous enzymes that are involved in mitochondrial energy metabolism (Wikipedia). Cardiolipin biosynthesis occurs mainly in the mitochondria, but there also exists an alternative synthesis route for CDP-diacylglycerol that takes place in the endoplasmic reticulum. This second route may supplement this pathway. All membrane-localized enzymes are coloured dark green in the image. First, dihydroxyacetone phosphate (or glycerone phosphate) from glycolysis is used by the cytosolic enzyme glycerol-3-phosphate dehydrogenase [NAD(+)] to synthesize sn-glycerol 3-phosphate. Second, the mitochondrial outer membrane enzyme glycerol-3-phosphate acyltransferase esterifies an acyl-group to the sn-1 position of sn-glycerol 3-phosphate to form 1-acyl-sn-glycerol 3-phosphate (lysophosphatidic acid or LPA). Third, the enzyme 1-acyl-sn-glycerol-3-phosphate acyltransferase converts LPA into phosphatidic acid (PA or 1,2-diacyl-sn-glycerol 3-phosphate) by esterifying an acyl-group to the sn-2 position of the glycerol backbone. PA is then transferred to the inner mitochondrial membrane to continue cardiolipin synthesis. Fourth, magnesium-dependent phosphatidate cytidylyltransferase catalyzes the conversion of PA into CDP-diacylglycerol. Fifth, CDP-diacylglycerol--glycerol-3-phosphate 3-phosphatidyltransferase synthesizes phosphatidylglycerophosphate (PGP). Sixth, phosphatidylglycerophosphatase and protein-tyrosine phosphatase dephosphorylates PGP to form phosphatidylglycerol (PG). Last, cardiolipin synthase catalyzes the synthesis of cardiolipin by transferring a phosphatidyl group from a second CDP-diacylglycerol to PG. It requires a divalent metal cation cofactor.

References:
PMID 15057822, PMID 22673903, PMID 15489334, PMID 15632090